Path2Models BMID000000142634: Aminoacyl-tRNA biosynthesis
Organism: Lactobacillus johnsonii DPC 6026
24 reactions and 25 genes.
The model assigns no subsystems; reactions are grouped by the KEGG pathway of their KEGG reaction, so a group may be only a fragment of its pathway. Arrows are two-way because the pipeline did not curate directions.

1. 10-Formyltetrahydrofolate:L-methionyl-tRNA N-formyltransferase, EC 2.1.2.9
   (6S)-5,6,7,8-tetrahydrofolate + N-formylmethionyl-tRNA(fMet) <-> 10-formyltetrahydrofolate(2-) + Met-tRNA(Met)  (intracellular)
   Genes: LJP_0680

2. L-Methionine:tRNAMet ligase (AMP-forming), EC 6.1.1.10
   H(+) + diphosphate(3-) + AMP + Met-tRNA(Met) <-> ATP + L-methionine zwitterion + tRNA(Met)  (intracellular)
   Genes: LJP_0207

3. L-Cysteine:tRNA(Cys) ligase (AMP-forming), EC 6.1.1.16
   H(+) + ATP + L-cysteine zwitterion + tRNA(Cys) <-> diphosphate(3-) + AMP + L-cysteinyl-tRNA(Cys)  (intracellular)
   Genes: LJP_0377

4. L-Isoleucine:tRNA(Ile) ligase (AMP-forming), EC 6.1.1.5
   H(+) + diphosphate(3-) + AMP + L-isoleucyl-tRNA(Ile) <-> L-isoleucine zwitterion + ATP + tRNA(Ile)  (intracellular)
   Genes: LJP_1175c

5. L-Asparagine:tRNA(Asn) ligase (AMP-forming), EC 6.1.1.22
   H(+) + diphosphate(3-) + AMP + Asn-tRNA(Asn) <-> L-asparagine zwitterion + ATP + tRNA(Asn)  (intracellular)
   Genes: LJP_0962

6. L-Histidine:tRNA(His) ligase (AMP-forming), EC 6.1.1.21
   H(+) + diphosphate(3-) + AMP + L-histidyl-tRNA(His) <-> L-histidine zwitterion + ATP + tRNA(His)  (intracellular)
   Genes: LJP_0850

7. L-Phenylalanine:tRNA(Ala) ligase (AMP-forming), EC 6.1.1.20
   H(+) + diphosphate(3-) + AMP + L-phenylalanyl-tRNA(Phe) <-> ATP + tRNA(Phe) + L-phenylalanine  (intracellular)
   Genes: LJP_1365c or LJP_1366c

8. L-Arginine:tRNA(Arg) ligase (AMP-forming), EC 6.1.1.19
   2 H(+) + diphosphate(3-) + AMP + Arg-tRNA(Arg) <-> ATP + L-argininium(1+) + tRNA(Arg)  (intracellular)
   Genes: LJP_0506

9. glycine:tRNA(Gly) ligase (AMP-forming), EC 6.1.1.14
   H(+) + diphosphate(3-) + AMP + glycyl-tRNA(Gly) <-> glycine + ATP + tRNA(Gly)  (intracellular)
   Genes: LJP_0868 or LJP_0869

10. L-Aspartate:tRNA(Asp) ligase (AMP-forming), EC 6.1.1.12, 6.1.1.23
   ATP + L-aspartate(1-) + tRNA(Asp) <-> diphosphate(3-) + AMP + L-aspartyl-tRNA(Asn)  (intracellular)
   Genes: LJP_0851

11. Asp-tRNA(Asn):L-glutamine amido-ligase (ADP-forming), EC 6.3.5.6
   H2O + ATP + L-glutamine zwitterion + L-aspartyl-tRNA(Asn) <-> 2 H(+) + ADP + L-glutamate + Asn-tRNA(Asn) + phosphate  (intracellular)
   Genes: LJP_1466c or LJP_1467c or LJP_1468c

12. Glu-tRNA(Gln):L-glutamine amido-ligase(ADP-forming), EC 6.3.5.7
   H2O + ATP + L-glutamine zwitterion + L-glutamyl-tRNA(Glu) <-> 2 H(+) + ADP + L-glutamate + Gln-tRNA(Gln) + phosphate  (intracellular)
   Genes: LJP_1466c or LJP_1467c or LJP_1468c

13. L-Glutamate:tRNA(Gln) ligase (AMP-forming), EC 6.1.1.24
   H(+) + ATP + tRNA(Gln) + L-glutamate <-> diphosphate(3-) + AMP + L-glutamyl-tRNA(Glu)  (intracellular)
   Genes: LJP_0376

14. L-glutamate:tRNA(Glu) ligase (AMP-forming), EC 6.1.1.17, 6.1.1.24
   ATP + L-glutamate + tRNA(Glu) <-> diphosphate(3-) + AMP + L-glutamyl-tRNA(Glu)  (intracellular)
   Genes: LJP_0376

15. L-Serine:tRNA(Ser) ligase (AMP-forming), EC 6.1.1.11
   H(+) + diphosphate(3-) + AMP + L-seryl-tRNA(Ser) <-> ATP + L-serine + tRNA(Ser)  (intracellular)
   Genes: LJP_1532c

16. L-serine:tRNASec ligase (AMP-forming), EC 6.1.1.11
   H(+) + ATP + L-serine + tRNA(Sec) <-> diphosphate(3-) + AMP + L-seryl-tRNA(Sec)  (intracellular)
   Genes: LJP_1532c

17. L-Valine:tRNAVal ligase (AMP-forming), EC 6.1.1.9
   H(+) + diphosphate(3-) + AMP + L-valyl-tRNA(Val) <-> L-valine zwitterion + ATP + tRNA(Val)  (intracellular)
   Genes: LJP_1197c

18. L-Alanine:tRNA(Ala) ligase (AMP-forming), EC 6.1.1.7
   H(+) + diphosphate(3-) + AMP + Ala-tRNA(Ala) <-> ATP + L-alanine zwitterion + tRNA(Ala)  (intracellular)
   Genes: LJP_0460

19. L-Lysine:tRNALys ligase (AMP-forming), EC 6.1.1.6
   H(+) + ATP + L-lysinium(1+) + MNXM95609 <-> diphosphate(3-) + AMP + L-lysyl-tRNA(Lys)  (intracellular)
   Genes: LJP_0295

20. L-Leucine:tRNA(Leu) ligase (AMP-forming), EC 6.1.1.4
   H(+) + diphosphate(3-) + AMP + Leu-tRNA(Leu) <-> L-leucine zwitterion + ATP + tRNA(Leu)  (intracellular)
   Genes: LJP_0500

21. L-Threonine:tRNA(Thr) ligase (AMP-forming), EC 6.1.1.3
   H(+) + diphosphate(3-) + AMP + L-threonyl-tRNA(Thr) <-> L-threonine zwitterion + ATP + tRNA(Thr)  (intracellular)
   Genes: LJP_1387c

22. L-Tryptophan -tRNA(Trp) ligase (AMP-forming), EC 6.1.1.2
   H(+) + diphosphate(3-) + AMP + L-tryptophyl-tRNA(Trp) <-> ATP + tRNA(Trp) + L-tryptophan zwitterion  (intracellular)
   Genes: LJP_0203

23. L-Tyrosine:tRNA(Tyr) ligase (AMP-forming), EC 6.1.1.1
   H(+) + diphosphate(3-) + AMP + L-tyrosyl-tRNA(Tyr) <-> ATP + L-tyrosine zwitterion + tRNA(Tyr)  (intracellular)
   Genes: LJP_0181

24. L-proline:tRNA(Pro) ligase (AMP-forming), EC 6.1.1.15
   H(+) + diphosphate(3-) + AMP + L-prolyl-tRNA(Pro) <-> L-proline + ATP + tRNA(Pro)  (intracellular)
   Genes: LJP_0736